One subsystem of Path2Models BMID000000141096, a genome-scale metabolic model of Acinetobacter baumannii (strain AB0057): 2 reactions and 9 genes.
The model assigns no subsystems; reactions are grouped by the KEGG pathway of their KEGG reaction, so a group may be only a fragment of its pathway. Arrows are two-way because the pipeline did not curate directions.

1. Urea amidohydrolase, EC 3.5.1.5
   2 H(+) + urea + H2O <-> CO(2) + 2 NH4(+)  (intracellular)
   Genes: AB57_1092 or AB57_1093 or AB57_1094 or MetaCyc_GHQY_1104_MONOMER or MetaCyc_GHQY_1105_MONOMER or MetaCyc_GHQY_1106_MONOMER
   KEGG R00131

2. urea-1-carboxylate amidohydrolase, EC 3.5.1.54
   3 H(+) + urea-1-carboxylate + H2O <-> 2 CO(2) + 2 NH4(+)  (intracellular)
   Genes: AB57_1472 or MetaCyc_GHQY_1465_MONOMER or MetaCyc_GHQY_1482_MONOMER
   KEGG R00005

Subsystem: Atrazine degradation